Galactose metabolism in Phytoplasma australiense
Subsystem of Path2Models BMID000000140963, a genome-scale metabolic model of Phytoplasma australiense. It holds 4 reactions and 1 gene.
The model assigns no subsystems; reactions are grouped by the KEGG pathway of their KEGG reaction, so a group may be only a fragment of its pathway. Arrows are two-way because the pipeline did not curate directions.

1. ATP:D-tagatose-6-phosphate 1-phosphotransferase (MNXR4173_i), EC 2.7.1.11, 2.7.1.144, 2.7.1.145, 2.7.1.56
   H(+) + D-tagatose 1,6-bisphosphate + ADP ⇌ ATP + D-tagatofuranose 6-phosphate(2-)  (intracellular)
   Genes: PAa_0164

2. CTP:D-Tagatose 6-phosphate 1-phosphotransferase (MNXR59463_i), EC 2.7.1.11
   2 H(+) + D-tagatose 1,6-bisphosphate + CDP ⇌ CTP(3-) + D-tagatofuranose 6-phosphate(2-)  (intracellular)
   Genes: PAa_0164

3. UTP:D-Tagatose 6-phosphate 1-phosphotransferase (MNXR59464_i), EC 2.7.1.11
   2 H(+) + D-tagatose 1,6-bisphosphate + UDP ⇌ UTP (3-) + D-tagatofuranose 6-phosphate(2-)  (intracellular)
   Genes: PAa_0164

4. ITP:D-Tagatose 6-phosphate 1-phosphotransferase (MNXR59465_i), EC 2.7.1.11
   2 H(+) + D-tagatose 1,6-bisphosphate + IDP ⇌ ITP(3-) + D-tagatofuranose 6-phosphate(2-)  (intracellular)
   Genes: PAa_0164